One subsystem of Path2Models BMID000000141341, a genome-scale metabolic model of Bordetella parapertussis (strain 12822 / ATCC BAA-587 / NCTC 13253): 4 reactions and 5 genes.
The model assigns no subsystems; reactions are grouped by the KEGG pathway of their KEGG reaction, so a group may be only a fragment of its pathway. Arrows are two-way because the pipeline did not curate directions.

1. 2-Phosphonoacetaldehyde phosphonohydrolase, EC 3.11.1.1
   H2O + phosphonoacetaldehyde ⇌ H(+) + acetaldehyde + phosphate  (intracellular)
   Genes: BPP2453

2. acetyl-CoA:demethylphosphinothricin N-acetyltransferase, EC 2.3.1.-
   H(+) + CoA + N-acetyl demethylphosphinothricin ⇌ acetyl-CoA(4-) + demethyl-phosphinothricin  (intracellular)
   Genes: BPP0420 or BPP3481

3. 1-carboxyvinyl carboxyphosphonate phosphorylmutase, EC 2.7.8.23
   1-carboxylatovinyl carboxylatophosphonate(3-) ⇌ carboxyphosphinopyruvate  (intracellular)
   Genes: MetaCyc_BPP1125_MONOMER or MetaCyc_BPP3673_MONOMER

4. carboxyphosphonopyruvate carboxy-lyase, EC 2.7.8.23
   H(+) + carboxyphosphinopyruvate ⇌ CO(2) + 3-[hydroxy(oxido)phosphoranyl]pyruvate(2-)  (intracellular)
   Genes: MetaCyc_BPP1125_MONOMER or MetaCyc_BPP3673_MONOMER

Subsystem: Phosphonate and phosphinate metabolism